Flagellar assembly - Pseudonocardia sp. HH130630-07
KEGG pathway phh02040
Organism: Pseudonocardia sp. HH130630-07 (Prokaryotes > Bacteria > Actinomycetota > Pseudonocardia)
Projected from a reference pathway through KEGG orthologs, so not all of it need apply to this organism.
Only part of this genome's gene assignments is listed here.
Class: Cellular Processes > Cell motility

Genes
- AFB00_20590: hypothetical protein [K02405]
